KBase model GCF_000008625.1: genome-scale metabolic model of Aquifex aeolicus VF5

The model has 815 reactions, 805 metabolites and 480 genes. Metabolites by compartment: cytosol 761, extracellular space 44.
The model file names no subsystems; reactions are grouped by the subsystem or pathway that their identifiers have in BiGG, VMH, KEGG or MetaCyc, so a group may be only a fragment of its pathway.

Subsystems (reactions, genes):
- Reactions with no subsystem: 184, 148
- Exchange and demand reactions: 47, 0
- Glycerophospholipid metabolism: 40, 12
- Transport: 35, 15
- Purine metabolism: 32, 22
- Fatty acid biosynthesis: 30, 7
- Pyrimidine metabolism: 28, 24
- Porphyrin and chlorophyll metabolism: 21, 12
- Phenylalanine, tyrosine and tryptophan biosynthesis: 18, 15
- Lipopolysaccharide biosynthesis: 18, 8
- Cysteine and methionine metabolism: 17, 13
- Glycine, serine and threonine metabolism: 16, 15
- Arginine and proline metabolism: 15, 10
- Oxidative Phosphorylation: 14, 21
- Folate biosynthesis: 13, 7
- Glycolysis / Gluconeogenesis: 13, 13
- Terpenoid backbone biosynthesis: 12, 7
- Pantothenate and CoA biosynthesis: 11, 9
- Histidine metabolism: 11, 10
- Ubiquinone and other terpenoid-quinone biosynthesis: 11, 2
- Lipopolysaccharide Biosynthesis / Recycling: 10, 0
- Citrate cycle (TCA cycle): 9, 11
- Alanine, aspartate and glutamate metabolism: 9, 8
- Riboflavin metabolism: 9, 6
- Nicotinate and nicotinamide metabolism: 9, 8
- Valine, leucine and isoleucine biosynthesis: 9, 7
- Inorganic Ion Transport and Metabolism: 8, 10
- Glyoxylate and dicarboxylate metabolism: 8, 8
- Pentose phosphate pathway: 8, 8
- Peptidoglycan biosynthesis: 7, 4
- One carbon pool by folate: 7, 4
- Thiamine metabolism: 6, 5
- Lysine biosynthesis: 6, 3
- Amino sugar and nucleotide sugar metabolism: 6, 6
- Streptomycin biosynthesis: 6, 3
- Fructose and mannose metabolism: 5, 4
- Vitamin B6 metabolism: 5, 5
- Cofactor and Prosthetic Group Biosynthesis: 4, 6
- Methane metabolism: 4, 7
- Nitrogen metabolism: 4, 4
- Biotin metabolism: 4, 4
- Starch and sucrose metabolism: 3, 1
- Inositol phosphate metabolism: 3, 2
- Transport, Inner Membrane: 3, 1
- Pyruvate metabolism: 3, 2
- Valine, leucine and isoleucine degradation: 3, 1
- D-Glutamine and D-glutamate metabolism: 3, 3
- Glycerolipid metabolism: 3, 4
- beta-Alanine metabolism: 3, 3
- Phenylalanine metabolism: 2, 2
- Transport, Vacuolar: 2, 1
- Carbon fixation in photosynthetic organisms: 2, 2
- Galactose metabolism: 2, 2
- superpathway of chorismate metabolism: 2, 1
- Lysine degradation: 2, 1
- Citric Acid Cycle: 2, 3
- Lipid A-core biosynthesis (E. coli K-12): 2, 1
- Glutathione metabolism: 2, 3
- adenosylcobalamin biosynthesis II (aerobic): 2, 1
- D-Alanine metabolism: 2, 1
- aerobic respiration I (cytochrome c): 2, 5
- superpathway of (Kdo)2-lipid A biosynthesis: 1, 1
- (aminomethyl)phosphonate degradation: 1, 1
- Purine and Pyrimidine Biosynthesis: 1, 2
- superpathway of phospholipid biosynthesis I (bacteria): 1, 2
- Peptidoglycan Metabolism: 1, 1
- Aminobenzoate degradation: 1, 1
- Pentose and glucuronate interconversions: 1, 1
- Lipoic acid metabolism: 1, 3
- superoxide radicals degradation: 1, 3
- Oxidoreduction of electron transfer metabolites: 1, 21
- rubber biosynthesis: 1, 1
- heterolactic fermentation: 1, 1
- ATP biosynthesis: 1, 5
- superpathway of methylglyoxal degradation: 1, 1
- enterobacterial common antigen biosynthesis: 1, 1
- Selenocompound metabolism: 1, 1
- Carbon fixation pathways in prokaryotes: 1, 3
- Channel-type facilitator: 1, 2
- Styrene degradation: 1, 1
- Nucleotide Metabolism: 1, 1
- superpathway of histidine, purine, and pyrimidine biosynthesis: 1, 2
- Transport, Outer Membrane Porin: 1, 2
- Tryptophan metabolism: 1, 1
- sedoheptulose bisphosphate bypass: 1, 1
- pentose phosphate pathway (oxidative branch) I: 1, 1
- Alternate Carbon Metabolism: 1, 1
- Transport, extracellular: 1, 0
- Valine, leucine, and isoleucine metabolism: 1, 0
- Threonine and Lysine Metabolism: 1, 0
- Toluene degradation: 1, 0
- L-isoleucine degradation I: 1, 0
- Teichoic acid biosynthesis: 1, 0
- Lipids: 1, 0
- L-leucine degradation I: 1, 0
- Fatty acid synthesis: 1, 0
- L-lysine biosynthesis I: 1, 0
- long-chain fatty acid activation: 1, 0
- Central Metabolism: 1, 0

Biomass reaction GramNegativeBiomass auto biomass: 35.5403 H2O + 40.1102 ATP + 0.00309647 NAD + 0.00309647 NADP + 0.00309647 CoA + 0.00309647 FAD + 0.00309647 Pyridoxal phosphate + 0.00309647 S-Adenosyl-L-methionine + 0.219088 L-Glutamate + 0.00309647 Heme + 0.00309647 Mn2+ + 0.50987 Glycine + 0.00309647 Zn2+ + 0.427934 L-Alanine + 0.135407 GTP + 0.285438 L-Lysine + 0.200831 L-Aspartate + 0.00309647 GSH + 0.00309647 Sulfate + 0.246697 L-Arginine + 0.0841036 CTP + 0.219088 L-Glutamine + 0.179456 L-Serine + 0.00309647 TPP + 0.00309647 Cu2+ + 0.127801 L-Methionine + 0.0908319 UTP + 0.00309647 Ca2+ + 0.0472019 L-Tryptophan + 0.154519 L-Phenylalanine + 0.120677 L-Tyrosine + 0.0761465 L-Cysteine + 0.00309647 Tetrahydrofolate + 0.00309647 Cl- + 0.375389 L-Leucine + 0.0181687 dATP + 0.00309647 Putrescine + 0.0792636 L-Histidine + 0.184355 L-Proline + 0.200831 L-Asparagine + 0.00309647 Co2+ + 0.352233 L-Valine + 0.211073 L-Threonine + 0.00309647 Calomide + 0.00309647 10-Formyltetrahydrofolate + 0.00309647 K+ + 0.00309647 Riboflavin + 0.0138749 dGTP + 0.00309647 Mg + 0.00309647 Spermidine + 0.241799 L-Isoleucine + 0.00309647 5-Methyltetrahydrofolate + 0.0138749 dCTP + 0.0181687 TTP + 0.00309647 Siroheme + 0.0250106 Bactoprenyl diphosphate + 0.00309647 Fe2+ + 0.00309647 fe3 + 0.00309647 ACP + 0.00309647 2-Demethylmenaquinone 8 + 0.0250106 core oligosaccharide lipid A + 0.00309647 Menaquinone 8 + 0.010648 phosphatidylethanolamine dioctadecanoyl + 0.010648 Phosphatidylglycerol dioctadecanoyl + 0.00309647 Ubiquinone-8 + 0.0250106 Peptidoglycan polymer (n subunits) + 0.010648 Diisoheptadecanoylphosphatidylethanolamine + 0.010648 Dianteisoheptadecanoylphosphatidylethanolamine + 0.010648 Diisoheptadecanoylphosphatidylglycerol + 0.010648 Dianteisoheptadecanoylphosphatidylglycerol + 0.010648 Stearoylcardiolipin (B. subtilis) + 0.010648 Isoheptadecanoylcardiolipin (B. subtilis) + 0.010648 Anteisoheptadecanoylcardiolipin (B. subtilis) + Protein biosynthesis + DNA replication + RNA transcription => 40 ADP + 39.9969 Phosphate + 0.484605 PPi + 40 H+ + 0.00309647 Dimethylbenzimidazole + 0.00309647 Cobinamide + Biomass + 0.00309647 apo-ACP + 0.0250106 Peptidoglycan polymer (n-1 subunits)